One subsystem of 1747.94 (emmamglass/PATHGENN), a genome-scale metabolic model of Cutibacterium acnes: 3 reactions and 4 genes.
The model file names no subsystems; reactions are grouped by the subsystem or pathway that their identifiers have in BiGG, VMH, KEGG or MetaCyc, so a group may be only a fragment of its pathway.
Identifiers like cacn:RN83_02715 are KEGG genes, often of other species, which seem to stand in for this genome's matching genes.

- L-Ascorbate + Protein N-pros-phosphohistidine <=> L-Ascorbate 6-phosphate + Protein histidine in the cytosol. rxn07486 (EC 2.7.1.69), encoded by cacn:RN83_02715 or pad:TIIST44_06975.
- L-Ascorbate 6-phosphate + H2O <=> 3-keto-L-gulonate-6-phosphate in the cytosol. L-ascorbate 6-phosphate lactonase (EC 3.1.1.-), encoded by hra:EI982_08170.
- Glucurone + 2 H2O + NAD <=> D-Glucarate + NADH + 3 H+ in the cytosol. D-Glucuronolactone:NAD+ oxidoreductase (EC 1.2.1.3), encoded by sld:T261_0279.

Subsystem: Ascorbate and aldarate metabolism